Other glycan degradation - Streptomyces lydicus 103
KEGG pathway slc00511
Organism: Streptomyces lydicus 103 (Prokaryotes > Bacteria > Actinomycetota > Streptomyces)
Projected from a reference pathway through KEGG orthologs, so not all of it need apply to this organism.
Only part of this genome's gene assignments is listed here.
Class: Metabolism > Glycan biosynthesis and metabolism

[Genes]
* SL103_13095: sialidase-1 [K01186; EC 3.2.1.18]
* SL103_24060: sialidase-1 [K01186; EC 3.2.1.18]
* SL103_22735: beta-galactosidase [K01190; EC 3.2.1.23]
* SL103_22890: beta-galactosidase [K01190; EC 3.2.1.23]
* SL103_04605: hexosaminidase [K12373; EC 3.2.1.52]
* SL103_05385: hexosaminidase [K12373; EC 3.2.1.52]
* SL103_31355: hexosaminidase [K12373; EC 3.2.1.52]
